One subsystem of GCA_014131695.1 (dienerlab/2026_strain_course), a genome-scale metabolic model of an organism or community that the file does not name: 6 reactions and 4 genes.

reaction | equation | compartment | EC | gene rule | PMID
ATP:nicotinamide-nucleotide adenylyltransferase | ATP + Nicotinamide ribonucleotide <=> PPi + NAD | cytosol | 2.7.7.18 | CP036346_1_1549 | -
glycerone phosphate:iminosuccinate alkyltransferase (cyclizing) | Iminoaspartate + Glycerone-phosphate => 2 H2O + Phosphate + Quinolinate | cytosol | 2.5.1.72 | CP036346_1_2667 | -
Nicotinate-nucleotide:pyrophosphate phosphoribosyltransferase (carboxylating) | H+ + PRPP + Quinolinate => PPi + CO2 + Nicotinate ribonucleotide | cytosol | 2.4.2.19 | CP036346_1_2665 | -
ATP:nicotinamide-nucleotide adenylyltransferase | ATP + Nicotinate ribonucleotide <=> PPi + Deamido-NAD | cytosol | 2.7.7.18 | CP036346_1_1549 | -
deamido-NAD+:ammonia ligase (AMP-forming) | NH3 + ATP + Deamido-NAD => PPi + 2 H+ + AMP + NAD | cytosol | 6.3.5.1 | CP036346_1_2278 | -
Deamido-NAD+:L-glutamine amido-ligase (AMP-forming) | H2O + ATP + L-Glutamine + Deamido-NAD => PPi + 2 H+ + L-Glutamate + AMP + NAD | cytosol | 6.3.5.1 | CP036346_1_2278 | -

Subsystem: NAD de novo biosynthesis III